A KEGG organism pathway
Organism: Sulfolobus sp. S-194 (Prokaryotes > Archaea > Thermoproteota > Sulfolobus)
Genes are placed on KEGG's reference pathway by orthology. The organism may not use every step.
Only part of this genome's gene assignments is listed here.

## Reactions
- D-Glutamine => D-Glutamate. D-Glutamine + H2O <=> D-Glutamate + Ammonia (R01579, EC 3.5.1.2). Catalysed by phosphoribosylformylglycinamidine synthase subunit PurQ / glutaminase: purQ (EWF20_09565).

This pathway is D-Amino acid metabolism - Sulfolobus sp. S-194.
KEGG pathway sull00470
Class: Metabolism > Metabolism of other amino acids
